Other metabolic function in an organism or community that the file does not name (part 5 of 7)
Subsystem of Model Exported from COBRA Toolbox (gksuraishkumar/SPUM), a genome-scale metabolic model of an organism or community that the file does not name. It holds 1139 reactions and 797 genes.

639. isotetradecanoyl-CDPdiacylglycerol-serine O-phosphatidyltransferase (bm00536), EC 2.7.8.8
   L-Serine + CDP-1,2-diisotetradecanoylglycerol => H+ + CMP + Diisotetradecanoylphosphatidylserine  (cytoplasm)
   Genes: COBRAProtein495 and COBRAProtein496

640. isotetradecanoyl-phosphatidylserine decarboxylase (bm00542), EC 4.1.1.65
   2 H+ + Diisotetradecanoylphosphatidylserine <=> CO2 + Diisotetradecanoylphosphatidylethanolamine  (cytoplasm)
   Genes: COBRAProtein497

641. isotetradecanoyl-CDPdiacylglycerol:sn-glycerol-3-phosphate 3-phosphatidyltransferase (bm00569), EC 2.7.8.5
   sn-Glycerol3-phosphate + CDP-1,2-diisotetradecanoylglycerol <=> CMP + Diisotetradecanoylphosphatidylglycerophosphate  (cytoplasm)
   Genes: COBRAProtein502

642. isotetradecanoyl-Phosphatidylglycerophosphate phosphohydrolase (bm00575), EC 3.1.3.27
   H2O + Diisotetradecanoylphosphatidylglycerophosphate => H+ + Orthophosphate + Diisotetradecanoylphosphatidylglycerol  (cytoplasm)
   Genes: COBRAProtein498 or COBRAProtein499

643. isotetradecanoyl-lysylphosphatidylglycerol synthesis (bm00593)
   H+ + ATP + L-Lysine + Diisotetradecanoylphosphatidylglycerol => AMP + Diphosphate + Isotetradecanoyllysylphophatidylglycerol  (cytoplasm)

644. isopentadecanoyl-phosphatidate cytidylyltransferase (bm00531), EC 2.7.7.41
   1,2-diisopentadecanoyl-sn-glycerol 3-phosphate + CTP <=> Diphosphate + CDP-1,2-diisopentadecanoylglycerol  (cytoplasm)
   Genes: COBRAProtein494

645. isopentadecanoyl-CDPdiacylglycerol-serine O-phosphatidyltransferase (bm00537), EC 2.7.8.8
   L-Serine + CDP-1,2-diisopentadecanoylglycerol => H+ + CMP + Diisopentadecanoylphosphatidylserine  (cytoplasm)
   Genes: COBRAProtein495 and COBRAProtein496

646. isopentadecanoyl-phosphatidylserine decarboxylase (bm00543), EC 4.1.1.65
   2 H+ + Diisopentadecanoylphosphatidylserine <=> CO2 + Diisopentadecanoylphosphatidylethanolamine  (cytoplasm)
   Genes: COBRAProtein497

647. isopentadecanoyl-CDPdiacylglycerol:sn-glycerol-3-phosphate 3-phosphatidyltransferase (bm00570), EC 2.7.8.5
   sn-Glycerol3-phosphate + CDP-1,2-diisopentadecanoylglycerol <=> CMP + Diisopentadecanoylphosphatidylglycerophosphate  (cytoplasm)
   Genes: COBRAProtein502

648. isopentadecanoyl-Phosphatidylglycerophosphate phosphohydrolase (bm00576), EC 3.1.3.27
   H2O + Diisopentadecanoylphosphatidylglycerophosphate => H+ + Orthophosphate + Diisopentadecanoylphosphatidylglycerol  (cytoplasm)
   Genes: COBRAProtein498 or COBRAProtein499

649. isopentadecanoyl-lysylphosphatidylglycerol synthesis (bm00594)
   H+ + ATP + L-Lysine + Diisopentadecanoylphosphatidylglycerol => AMP + Diphosphate + Isopentadecanoyllysylphophatidylglycerol  (cytoplasm)

650. anteisopentadecanoyl-phosphatidate cytidylyltransferase (bm00532), EC 2.7.7.41
   1,2-dianteisopentadecanoyl-sn-glycerol 3-phosphate + CTP <=> Diphosphate + CDP-1,2-dianteisopentadecanoylglycerol  (cytoplasm)
   Genes: COBRAProtein494

651. anteisopentadecanoyl-CDPdiacylglycerol-serine O-phosphatidyltransferase (bm00538), EC 2.7.8.8
   L-Serine + CDP-1,2-dianteisopentadecanoylglycerol => H+ + CMP + Dianteisopentadecanoylphosphatidylserine  (cytoplasm)
   Genes: COBRAProtein495 and COBRAProtein496

652. anteisopentadecanoyl-phosphatidylserine decarboxylase (bm00544), EC 4.1.1.65
   2 H+ + Dianteisopentadecanoylphosphatidylserine <=> CO2 + Dianteisopentadecanoylphosphatidylethanolamine  (cytoplasm)
   Genes: COBRAProtein497

653. anteisopentadecanoyl-CDPdiacylglycerol:sn-glycerol-3-phosphate 3-phosphatidyltransferase (bm00571), EC 2.7.8.5
   sn-Glycerol3-phosphate + CDP-1,2-dianteisopentadecanoylglycerol <=> CMP + Dianteisopentadecanoylphosphatidylglycerophosphate  (cytoplasm)
   Genes: COBRAProtein502

654. anteisopentadecanoyl-Phosphatidylglycerophosphate phosphohydrolase (bm00577), EC 3.1.3.27
   H2O + Dianteisopentadecanoylphosphatidylglycerophosphate => H+ + Orthophosphate + Dianteisopentadecanoylphosphatidylglycerol  (cytoplasm)
   Genes: COBRAProtein498 or COBRAProtein499

655. anteisopentadecanoyl-lysylphosphatidylglycerol synthesis (bm00595)
   H+ + ATP + L-Lysine + Dianteisopentadecanoylphosphatidylglycerol => AMP + Diphosphate + Anteisopentadecanoyllysylphophatidylglycerol  (cytoplasm)

656. isohexadecanoyl-phosphatidate cytidylyltransferase (bm00533), EC 2.7.7.41
   1,2-diisohexadecanoyl-sn-glycerol 3-phosphate + CTP <=> Diphosphate + CDP-1,2-diisohexadecanoylglycerol  (cytoplasm)
   Genes: COBRAProtein494

657. isohexadecanoyl-CDPdiacylglycerol-serine O-phosphatidyltransferase (bm00539), EC 2.7.8.8
   L-Serine + CDP-1,2-diisohexadecanoylglycerol => H+ + CMP + Diisohexadecanoylphosphatidylserine  (cytoplasm)
   Genes: COBRAProtein495 and COBRAProtein496

658. isohexadecanoyl-phosphatidylserine decarboxylase (bm00545), EC 4.1.1.65
   2 H+ + Diisohexadecanoylphosphatidylserine <=> CO2 + Diisohexadecanoylphosphatidylethanolamine  (cytoplasm)
   Genes: COBRAProtein497

659. isohexadecanoyl-CDPdiacylglycerol:sn-glycerol-3-phosphate 3-phosphatidyltransferase (bm00572), EC 2.7.8.5
   sn-Glycerol3-phosphate + CDP-1,2-diisohexadecanoylglycerol <=> CMP + Diisohexadecanoylphosphatidylglycerophosphate  (cytoplasm)
   Genes: COBRAProtein502

660. isohexadecanoyl-Phosphatidylglycerophosphate phosphohydrolase (bm00578), EC 3.1.3.27
   H2O + Diisohexadecanoylphosphatidylglycerophosphate => H+ + Orthophosphate + Diisohexadecanoylphosphatidylglycerol  (cytoplasm)
   Genes: COBRAProtein498 or COBRAProtein499

661. isohexadecanoyl-lysylphosphatidylglycerol synthesis (bm00596)
   H+ + ATP + L-Lysine + Diisohexadecanoylphosphatidylglycerol => AMP + Diphosphate + Isohexadecanoyllysylphophatidylglycerol  (cytoplasm)

662. CDP-diacylglycerol synthetase (n-C16:0) (bm00608), EC 2.7.7.41
   1,2-ditetradecanoyl-sn-glycerol 3-phosphate + CTP <=> Diphosphate + CDP-1,2-ditetradecanoylglycerol  (cytoplasm)
   Genes: COBRAProtein494

663. phosphatidylglycerol synthase (n-C16:0) (bm00617), EC 2.7.8.5
   sn-Glycerol3-phosphate + CDP-1,2-ditetradecanoylglycerol <=> CMP + Phosphatidylglycerophosphate ditetradecanoyl  (cytoplasm)
   Genes: COBRAProtein502

664. phosphatidylglycerol phosphate phosphatase (n-C16:0)|phosphatidylglycerol phosphate phosphatase (periplasm, n-C16:0) (bm00614), EC 3.1.3.27
   H2O + Phosphatidylglycerophosphate ditetradecanoyl => H+ + Orthophosphate + Phosphatidylglycerol ditetradecanoyl  (cytoplasm)
   Genes: COBRAProtein498 or COBRAProtein499

665. myristoyl-lysylphosphatidylglycerol synthesis (bm00589)
   H+ + ATP + L-Lysine + Phosphatidylglycerol ditetradecanoyl => AMP + Diphosphate + Myristoyllysylphophatidylglycerol  (cytoplasm)

666. phosphatidylserine syntase (n-C16:0) (bm00623), EC 2.7.8.8
   L-Serine + CDP-1,2-ditetradecanoylglycerol => H+ + CMP + phosphatidylserine ditetradecanoyl  (cytoplasm)
   Genes: COBRAProtein495 and COBRAProtein496

667. phosphatidylserine decarboxylase (n-C16:0) (bm00620), EC 4.1.1.65
   2 H+ + phosphatidylserine ditetradecanoyl <=> CO2 + phosphatidylethanolamine ditetradecanoyl  (cytoplasm)
   Genes: COBRAProtein497

668. CDP-diacylglycerol synthetase (n-C18:0) (bm00609), EC 2.7.7.41
   1,2-dihexadecanoyl-sn-glycerol 3-phosphate + CTP <=> Diphosphate + CDP-1,2-dihexadecanoylglycerol  (cytoplasm)
   Genes: COBRAProtein494

669. phosphatidylglycerol synthase (n-C18:0) (bm00618), EC 2.7.8.5
   sn-Glycerol3-phosphate + CDP-1,2-dihexadecanoylglycerol <=> CMP + Phosphatidylglycerophosphate dihexadecanoyl  (cytoplasm)
   Genes: COBRAProtein502

670. phosphatidylglycerol phosphate phosphatase (n-C18:0)|phosphatidylglycerol phosphate phosphatase (periplasm, n-C18:0) (bm00615), EC 3.1.3.27
   H2O + Phosphatidylglycerophosphate dihexadecanoyl => H+ + Orthophosphate + Phosphatidylglycerol dihexadecanoyl  (cytoplasm)
   Genes: COBRAProtein498 or COBRAProtein499

671. palmitoyl-lysylphosphatidylglycerol synthesis (bm00588)
   H+ + ATP + L-Lysine + Phosphatidylglycerol dihexadecanoyl => AMP + Diphosphate + Palmitoyllysylphophatidylglycerol  (cytoplasm)

672. phosphatidylserine syntase (n-C18:0) (bm00624), EC 2.7.8.8
   L-Serine + CDP-1,2-dihexadecanoylglycerol => H+ + CMP + phosphatidylserine dihexadecanoyl  (cytoplasm)
   Genes: COBRAProtein495 and COBRAProtein496

673. phosphatidylserine decarboxylase (n-C18:0) (bm00621), EC 4.1.1.65
   2 H+ + phosphatidylserine dihexadecanoyl <=> CO2 + phosphatidylethanolamine dihexadecanoyl  (cytoplasm)
   Genes: COBRAProtein497

674. CTP:sn-glycerol-3-phosphate cytidylyltransferase|glycerol-3-phosphate cytidylyltransferase (bm01551), EC 2.7.7.41
   sn-Glycerol3-phosphate + CTP <=> Diphosphate + CDP-glycerol  (cytoplasm)
   Genes: COBRAProtein494

675. aminopeptidase (bm00254), EC 3.4.11.18
   H2O + Gly-Met <=> Glycine + L-Methionine  (cytoplasm)
   Genes: COBRAProtein219 or COBRAProtein218 or COBRAProtein215 or COBRAProtein216 or COBRAProtein217

676. Gly-Phe aminopeptidase (bm00255), EC 3.4.11.18
   H2O + Gly-Phe <=> Glycine + L-Phenylalanine  (cytoplasm)
   Genes: COBRAProtein219 or COBRAProtein218 or COBRAProtein215 or COBRAProtein216 or COBRAProtein217

677. 5-Phospho-D-ribosylamine:glycine ligase (ADP-forming) (bm00799), EC 6.3.4.13
   ATP + Glycine + 5-Phosphoribosylamine <=> H+ + ADP + Orthophosphate + 5-Phosphoribosylglycinamide  (cytoplasm)
   Genes: COBRAProtein659

678. alanine dehydrogenase (ald) (bm01113), EC 1.4.1.1
   NAD+ + H2O + Glycine => Ammonia + NADH + H+ + Glyoxylate  (cytoplasm)
   Genes: COBRAProtein2 or COBRAProtein1

679. hcn_syn (bm01709)
   NADH + Glycine => NAD+ + CO2 + hydrogencyanide  (cytoplasm)

680. methionyl-tRNA synthetase (bm00204), EC 6.1.1.10
   ATP + L-Methionine + tRNA(Met) => AMP + Diphosphate + L-Methionyl-tRNA(Met)  (cytoplasm)
   Genes: COBRAProtein209

681. methionyl-tRNA formyltransferase (bm01205), EC 2.1.2.9
   L-Methionyl-tRNA(Met) + 10-Formyltetrahydrofolate => Tetrahydrofolate + N-Formylmethionyl-tRNA  (cytoplasm)
   Genes: COBRAProtein1059

682. lipoic acid synthetase (bm00696), EC 2.8.1.8
   2 S-Adenosyl-L-methionine + octanoyl-[acyl-carrierprotein] + 2 Sulfurdonor <=> 4 H+ + 2 L-Methionine + 2 5-Deoxyadenosine + Lipoyl-[acp]  (cytoplasm)
   Genes: COBRAProtein583

683. Branched chain amino acid:H+ symporter (valine) (Rt_bm01073)
   H+_e [extracellular] + L-Valine_e [extracellular] <=> H+ [cytoplasm] + L-Valine [cytoplasm]
   Genes: COBRAProtein946 and COBRAProtein947 and COBRAProtein948 and COBRAProtein949 and COBRAProtein950

684. Deoxyadenosine transport (Rt_bm01082)
   H+_e [extracellular] + Deoxyadenosine_e [extracellular] <=> H+ [cytoplasm] + Deoxyadenosine [cytoplasm]
   Genes: COBRAProtein987 or COBRAProtein986 or COBRAProtein985

685. ATP:deoxyadenosine 5'-phosphotransferase (bm00833), EC 2.7.1.76
   ATP + Deoxyadenosine => H+ + ADP + dAMP  (cytoplasm)
   Genes: COBRAProtein674

686. Xanthine ion-coupled transport (Rt_bm01083)
   H+_e [extracellular] + Xanthine_e [extracellular] <=> H+ [cytoplasm] + Xanthine [cytoplasm]
   Genes: COBRAProtein975 or COBRAProtein977 or COBRAProtein978 or COBRAProtein979 or COBRAProtein982 or COBRAProtein980 or COBRAProtein981 or COBRAProtein983 or COBRAProtein984

687. purine-nucleoside phosphorylase (bm00816), EC 2.4.2.1
   Orthophosphate + Xanthosine <=> D-Ribose1-phosphate + Xanthine  (cytoplasm)
   Genes: COBRAProtein550 or COBRAProtein549

688. phosphoglucomutase (bm00308), EC 5.4.2.2, 5.4.2.7
   D-Ribose5-phosphate <=> D-Ribose1-phosphate  (cytoplasm)
   Genes: COBRAProtein305 or COBRAProtein248 or COBRAProtein247

689. purine-nucleoside phosphorylase (bm00665), EC 2.4.2.1
   Orthophosphate + N-Ribosylnicotinamide <=> H+ + D-Ribose1-phosphate + Nicotinamide  (cytoplasm)
   Genes: COBRAProtein550 or COBRAProtein549

690. purine-nucleoside phosphorylase (bm00791), EC 2.4.2.1
   H+ + D-Ribose1-phosphate + Nicotinate <=> Orthophosphate + NicotinateD-ribonucleoside  (cytoplasm)
   Genes: COBRAProtein550 or COBRAProtein549

691. purine-nucleoside phosphorylase (bm00814), EC 2.4.2.1
   D-Ribose1-phosphate + Hypoxanthine <=> H+ + Orthophosphate + Inosine  (cytoplasm)
   Genes: COBRAProtein550 or COBRAProtein549

692. Inosine transport (Rt_bm01091)
   H+_e [extracellular] + Inosine_e [extracellular] <=> H+ [cytoplasm] + Inosine [cytoplasm]
   Genes: COBRAProtein987 or COBRAProtein986 or COBRAProtein985

693. pyrimidine-nucleoside phosphorylase (bm00886), EC 2.4.2.2
   Cytosine + D-Ribose1-phosphate => Orthophosphate + Cytidine  (cytoplasm)
   Genes: COBRAProtein711

694. cytidine deaminase (bm00881), EC 3.5.4.5
   H2O + H+ + Cytidine => Ammonia + Uridine  (cytoplasm)
   Genes: COBRAProtein709

695. uridine kinase (bm00876), EC 2.7.1.48
   ATP + Uridine => H+ + ADP + UDP-N-acetylmuramoyl-L-alanyl-D-glutamyl-meso-2,6-diaminopimeloyl-D-alanyl-D-alanine  (cytoplasm)
   Genes: COBRAProtein705

696. uridine kinase (bm00877), EC 2.7.1.48
   GTP + Uridine => H+ + GDP + UDP-N-acetylmuramoyl-L-alanyl-D-glutamyl-meso-2,6-diaminopimeloyl-D-alanyl-D-alanine  (cytoplasm)
   Genes: COBRAProtein705

697. uridine kinase (bm00878), EC 2.7.1.48
   ITP + Uridine => H+ + IDP + UDP-N-acetylmuramoyl-L-alanyl-D-glutamyl-meso-2,6-diaminopimeloyl-D-alanyl-D-alanine  (cytoplasm)
   Genes: COBRAProtein705

698. nucleoside-diphosphate kinase (bm00834), EC 2.7.4.6
   ATP + IDP => ADP + ITP  (cytoplasm)
   Genes: COBRAProtein677

699. ITP:cytidine 5'-phosphotransferase (bm00885), EC 2.7.1.48
   ITP + Cytidine => H+ + CMP + IDP  (cytoplasm)
   Genes: COBRAProtein705

700. uridine kinase (bm00929), EC 2.7.1.48
   UTP + Uridine => H+ + UDP + UDP-N-acetylmuramoyl-L-alanyl-D-glutamyl-meso-2,6-diaminopimeloyl-D-alanyl-D-alanine  (cytoplasm)
   Genes: COBRAProtein705

701. uridine kinase (bm00932), EC 2.7.1.48
   Uridine + dCTP => H+ + UDP-N-acetylmuramoyl-L-alanyl-D-glutamyl-meso-2,6-diaminopimeloyl-D-alanyl-D-alanine + dCDP  (cytoplasm)
   Genes: COBRAProtein705

702. nucleoside-diphosphate kinase (bm00895), EC 2.7.4.6
   ATP + dCDP <=> ADP + dCTP  (cytoplasm)
   Genes: COBRAProtein677

703. uridine kinase (bm00927), EC 2.7.1.48
   Cytidine + dCTP => H+ + CMP + dCDP  (cytoplasm)
   Genes: COBRAProtein705

704. cytidylate kinase (bm00896), EC 2.7.4.25
   ATP + dCMP <=> ADP + dCDP  (cytoplasm)
   Genes: COBRAProtein713

705. uridine kinase (bm00933), EC 2.7.1.48
   Uridine + dUTP => H+ + UDP-N-acetylmuramoyl-L-alanyl-D-glutamyl-meso-2,6-diaminopimeloyl-D-alanyl-D-alanine + dUDP  (cytoplasm)
   Genes: COBRAProtein705

706. dTMP kinase (bm00900), EC 2.7.4.9
   ATP + dUMP <=> ADP + dUDP  (cytoplasm)
   Genes: COBRAProtein717

707. nucleoside-diphosphate kinase (bm00901), EC 2.7.4.6
   ATP + dUDP => ADP + dUTP  (cytoplasm)
   Genes: COBRAProtein677

708. uridine kinase (bm00924), EC 2.7.1.48
   Cytidine + dUTP => H+ + CMP + dUDP  (cytoplasm)
   Genes: COBRAProtein705

709. Uridine ion-coupled transport (Rt_bm01085)
   H+_e [extracellular] + Uridine_e [extracellular] <=> H+ [cytoplasm] + Uridine [cytoplasm]
   Genes: COBRAProtein987 or COBRAProtein986 or COBRAProtein985

710. uridine kinase (bm00883), EC 2.7.1.48
   ATP + Cytidine => H+ + ADP + CMP  (cytoplasm)
   Genes: COBRAProtein705

711. GTP:cytidine 5'-phosphotransferase (bm00884), EC 2.7.1.48
   GTP + Cytidine => H+ + CMP + GDP  (cytoplasm)
   Genes: COBRAProtein705

712. uridine kinase (bm00923), EC 2.7.1.48
   UTP + Cytidine => H+ + CMP + UDP  (cytoplasm)
   Genes: COBRAProtein705

713. Cytidine ion-coupled transport (Rt_bm01084)
   H+_e [extracellular] + Cytidine_e [extracellular] <=> H+ [cytoplasm] + Cytidine [cytoplasm]
   Genes: COBRAProtein987 or COBRAProtein986 or COBRAProtein985

714. hypoxanthine phosphoribosyltransferase/xanthine phosphoribosyltransferase (bm00835), EC 2.4.2.8, 2.4.2.22
   5-Phospho-alpha-D-ribose1-diphosphate + Xanthine => Diphosphate + Xanthosine5-phosphate  (cytoplasm)
   Genes: COBRAProtein672 or COBRAProtein678

715. deoxyuridine transport in via proton symport (Rt_bm01086)
   H+_e [extracellular] + Deoxyuridine_e [extracellular] <=> H+ [cytoplasm] + Deoxyuridine [cytoplasm]
   Genes: COBRAProtein987 or COBRAProtein986 or COBRAProtein985

716. thymidine kinase (bm00899), EC 2.7.1.21
   ATP + Deoxyuridine => H+ + ADP + dUMP  (cytoplasm)
   Genes: COBRAProtein716

717. deoxyinosine transport in via proton symport (Rt_bm01087)
   H+_e [extracellular] + Deoxyinosine_e [extracellular] <=> H+ [cytoplasm] + Deoxyinosine [cytoplasm]
   Genes: COBRAProtein987 or COBRAProtein986 or COBRAProtein985

718. adenosine transport (Rt_bm01089)
   H+_e [extracellular] + Adenosine_e [extracellular] <=> H+ [cytoplasm] + Adenosine [cytoplasm]
   Genes: COBRAProtein987 or COBRAProtein986 or COBRAProtein985

719. deoxycytidine kinase (bm00820), EC 2.7.1.74
   ATP + Adenosine <=> H+ + AMP + ADP  (cytoplasm)
   Genes: COBRAProtein674

720. deoxyguanosine transport in via proton symport (Rt_bm01092)
   H+_e [extracellular] + Deoxyguanosine_e [extracellular] <=> H+ [cytoplasm] + Deoxyguanosine [cytoplasm]
   Genes: COBRAProtein987 or COBRAProtein986 or COBRAProtein985

721. deoxyguanosine kinase (bm00847), EC 2.7.1.113
   ATP + Deoxyguanosine <=> H+ + ADP + dGMP  (cytoplasm)
   Genes: COBRAProtein685

722. Deoxycytidine ion-coupled transport (Rt_bm01093)
   H+_e [extracellular] + Deoxycytidine_e [extracellular] <=> H+ [cytoplasm] + Deoxycytidine [cytoplasm]
   Genes: COBRAProtein987 or COBRAProtein986 or COBRAProtein985

723. deoxycytidine kinase (bm00819), EC 2.7.1.74
   ATP + Deoxycytidine <=> H+ + ADP + dCMP  (cytoplasm)
   Genes: COBRAProtein674

724. dCMP deaminase (bm00898), EC 3.5.4.12
   H2O + H+ + dCMP => Ammonia + dUMP  (cytoplasm)
   Genes: COBRAProtein715

725. cytidine deaminase (bm00897), EC 3.5.4.5
   H2O + H+ + Deoxycytidine => Ammonia + Deoxyuridine  (cytoplasm)
   Genes: COBRAProtein709 or COBRAProtein714

726. purine-cytosine permease (Rt_bm01096)
   H+_e [extracellular] + Cytosine_e [extracellular] => H+ [cytoplasm] + Cytosine [cytoplasm]
   Genes: COBRAProtein890 or COBRAProtein889 or COBRAProtein976

727. FMN permease (Rt_bm01106)
   H+_e [extracellular] + FMN [extracellular] => H+ [cytoplasm] + FMN [cytoplasm]
   Genes: COBRAProtein991

728. Thiamine transport (Rt_bm01110)
   H+_e [extracellular] + Thiamine_e [extracellular] => H+ [cytoplasm] + Thiamine [cytoplasm]
   Genes: COBRAProtein889 or COBRAProtein890

729. FE3+ transport (Rt_bm01617)
   H+_e [extracellular] + Fe3+_e [extracellular] => H+ [cytoplasm] + Fe3+ [cytoplasm]
   Genes: COBRAProtein770 or COBRAProtein771 or COBRAProtein772 or COBRAProtein773 or COBRAProtein780 or COBRAProtein1103 or COBRAProtein786

730. shikimate 3P transport (Rt_bm01687)
   H+ [cytoplasm] + Shikimate3-phosphate [cytoplasm] <=> H+_e [extracellular] + Shikimate3-phosphate_e [extracellular]

731. Tr2 (Rt_bm01702)
   H+ [cytoplasm] + Stachyose [cytoplasm] <=> H+_e [extracellular] + Stachyose [extracellular]
   Genes: (COBRAProtein860 and COBRAProtein861 and COBRAProtein862) or (COBRAProtein863 and COBRAProtein864 and COBRAProtein865) or (COBRAProtein866 and COBRAProtein867 and COBRAProtein868) or (COBRAProtein869 and COBRAProtein870 and COBRAProtein871) or COBRAProtein859

732. Tr14 (Rt_bm01703)
   H+ [cytoplasm] + Salicin_e [cytoplasm] <=> Salicin_e [extracellular] + H+_e [extracellular]
   Genes: COBRAProtein1117

733. Tr13 (Rt_bm01706)
   H+ [cytoplasm] + Dextrin(n) [cytoplasm] <=> H+_e [extracellular] + Dextrin_e [extracellular]
   Genes: COBRAProtein728 or COBRAProtein1121 or COBRAProtein729

734. aminotransferase (mtnE, mtnV) (bm00073), EC 2.6.1.0
   L-Aspartate + 4-Methylthio-2-oxobutanoicacid => Oxaloacetate + L-Methionine  (cytoplasm)
   Genes: COBRAProtein93

735. L-aspartate oxidase (bm00657), EC 1.4.3.16
   L-Aspartate + O2 => H+ + H2O2 + Iminoaspartate  (cytoplasm)
   Genes: COBRAProtein11

736. glutamate decarboxylase (gadB)/aspartate 1-decarboxylase (panD) (bm00672), EC 4.1.1.15, 4.1.1.11
   H+ + L-Aspartate => CO2 + beta-Alanine  (cytoplasm)
   Genes: COBRAProtein12 or COBRAProtein558

737. adenylosuccinate synthase (bm00817), EC 6.3.4.4
   L-Aspartate + GTP + IMP => 2 H+ + Orthophosphate + GDP + N6-(1,2-Dicarboxyethyl)-AMP  (cytoplasm)
   Genes: COBRAProtein673

738. adenylosuccinate lyase (bm00818), EC 4.3.2.2
   N6-(1,2-Dicarboxyethyl)-AMP => Fumarate + AMP  (cytoplasm)
   Genes: COBRAProtein667

739. aldose 1-epimerase (bm01242), EC 5.1.3.3
   D-Glucose <=> beta-D-Glucose  (cytoplasm)
   Genes: COBRAProtein1077

740. ribonucleoside-diphosphate reductase (bm00844), EC 1.17.4.1
   thioredoxindithiol + GDP => H2O + thioredoxindisulfide + dGDP  (cytoplasm)
   Genes: COBRAProtein684 and COBRAProtein683

741. ribonucleoside-diphosphate reductase (bm00894), EC 1.17.4.1
   ADP + thioredoxindithiol => H2O + thioredoxindisulfide + dADP  (cytoplasm)
   Genes: COBRAProtein684 and COBRAProtein683

742. ribonucleoside-diphosphate reductase (bm00902), EC 1.17.4.1
   thioredoxindithiol + UDP => H2O + thioredoxindisulfide + dUDP  (cytoplasm)
   Genes: COBRAProtein684 and COBRAProtein683

743. ribonucleoside-diphosphate reductase (bm00916), EC 1.17.4.1
   thioredoxindithiol + CDP => H2O + thioredoxindisulfide + dCDP  (cytoplasm)
   Genes: COBRAProtein684 and COBRAProtein683

744. cystathionine gamma-synthase (metB) (bm00052), EC 2.5.1.48
   H2O + O-Succinyl-L-homoserine => Ammonia + H+ + Succinate + 2-Oxobutanoate  (cytoplasm)
   Genes: COBRAProtein71 or COBRAProtein70

745. methylmalonyl-CoA mutase (bm00111), EC 5.4.99.2
   (R)-Methylmalonyl-CoA <=> Succinyl-CoA  (cytoplasm)
   Genes: COBRAProtein119 or COBRAProtein118

746. 2-oxoacid oxidoreductase (ferredoxin) (bm00291), EC 1.2.7.11
   3 H+ + 2-Oxoglutarate + CoA + 2 Oxidizedferredoxin <=> CO2 + Succinyl-CoA + 2 Reducedferredoxin  (cytoplasm)
   Genes: COBRAProtein275 and COBRAProtein274
   Evidence: PMID 33959, 193830, 7793982, 8215434

747. (E)-4-hydroxy-3-methylbut-2-en-1-yl-diphosphate:oxidized flavodoxin oxidoreductase (bm01184), EC 1.17.7.1, 1.17.7.3
   2 Reducedferredoxin + 2-C-Methyl-D-erythritol2,4-cyclodiphosphate => H2O + 3 H+ + 2 Oxidizedferredoxin + 1-Hydroxy-2-methyl-2-butenyl4-diphosphate  (cytoplasm)
   Genes: COBRAProtein1006

748. 4-hydroxy-3-methylbut-2-enyl diphosphate reductase (bm01127), EC 1.17.7.4
   NADH + H+ + 1-Hydroxy-2-methyl-2-butenyl4-diphosphate => NAD+ + H2O + Dimethylallyldiphosphate  (cytoplasm)
   Genes: COBRAProtein1007

749. biotin synthetase (bm00695), EC 2.8.1.6
   S-Adenosyl-L-methionine + Dethiobiotin + Sulfur => H+ + L-Methionine + Biotin + 5-Deoxyadenosine  (cytoplasm)
   Genes: COBRAProtein582

750. biotin---[biotin carboxyl-carrier protein] ligase (bm01251), EC 6.3.4.15
   ATP + Biotin => Diphosphate + Biotinyl-5'-AMP  (cytoplasm)
   Genes: COBRAProtein1084

751. ubiquinone/menaquinone biosynthesis methyltransferase (bm00789), EC 2.1.1.163
   S-Adenosyl-L-methionine + 2-Phytyl-1,4-naphthoquinone => H+ + S-Adenosyl-L-homocysteine + Phylloquinone  (cytoplasm)
   Genes: COBRAProtein651

752. lipoyl synthase (bm01250), EC 2.8.1.8
   2 S-Adenosyl-L-methionine + 2 Sulfurdonor + ProteinN6-(octanoyl)lysine => 2 L-Methionine + 2 5-Deoxyadenosine + ProteinN6-(lipoyl)lysine  (cytoplasm)
   Genes: COBRAProtein583

753. acyl-CoA dehydrogenase (bm00494), EC 1.3.8.7
   FAD + Hexanoyl-CoA => FADH2 + trans-Hex-2-enoyl-CoA  (cytoplasm)
   Genes: COBRAProtein109

754. enoyl-CoA hydratase (bm00495), EC 4.2.1.17
   H2O + trans-Hex-2-enoyl-CoA <=> (S)-Hydroxyhexanoyl-CoA  (cytoplasm)
   Genes: COBRAProtein110

755. 3-hydroxyacyl-CoA dehydrogenase (bm00496), EC 1.1.1.35
   NAD+ + (S)-Hydroxyhexanoyl-CoA <=> NADH + H+ + 3-Oxohexanoyl-CoA  (cytoplasm)
   Genes: COBRAProtein111

756. acyl-CoA dehydrogenase (hexanoyl-CoA) (bm01634), EC 1.3.8.7
   NADH + H+ + trans-Hex-2-enoyl-CoA => NAD+ + Hexanoyl-CoA  (cytoplasm)
   Genes: COBRAProtein109

757. acyl-CoA dehydrogenase (bm00486), EC 1.3.8.7
   FAD + Decanoyl-CoA => FADH2 + trans-Dec-2-enoyl-CoA  (cytoplasm)
   Genes: COBRAProtein109

758. enoyl-CoA hydratase (bm00487), EC 4.2.1.17
   H2O + trans-Dec-2-enoyl-CoA <=> (S)-Hydroxydecanoyl-CoA  (cytoplasm)
   Genes: COBRAProtein110

759. acyl-CoA dehydrogenase (decanoyl-CoA) (bm01636), EC 1.3.8.7
   NADH + H+ + trans-Dec-2-enoyl-CoA => NAD+ + Decanoyl-CoA  (cytoplasm)
   Genes: COBRAProtein109

760. acyl-CoA dehydrogenase (bm00482), EC 1.3.8.7
   FAD + Lauroyl-CoA => FADH2 + 2-trans-Dodecenoyl-CoA  (cytoplasm)
   Genes: COBRAProtein109

761. enoyl-CoA hydratase (bm00483), EC 4.2.1.17
   H2O + 2-trans-Dodecenoyl-CoA <=> (S)-3-Hydroxydodecanoyl-CoA  (cytoplasm)
   Genes: COBRAProtein110

762. 3-hydroxyacyl-CoA dehydrogenase (bm00484), EC 1.1.1.35
   NAD+ + (S)-3-Hydroxydodecanoyl-CoA <=> NADH + H+ + 3-Oxododecanoyl-CoA  (cytoplasm)
   Genes: COBRAProtein111

763. acyl-CoA dehydrogenase (dodecanoyl-CoA) (bm01637), EC 1.3.8.7
   NADH + H+ + 2-trans-Dodecenoyl-CoA => NAD+ + Lauroyl-CoA  (cytoplasm)
   Genes: COBRAProtein109

764. acyl-CoA dehydrogenase (bm00478), EC 1.3.8.7
   FAD + tetradecanoyl-CoA(C14:0CoA) => 4 H+ + FADH2 + trans-Tetradec-2-enoyl-CoA  (cytoplasm)
   Genes: COBRAProtein109

765. enoyl-CoA hydratase (bm00479), EC 4.2.1.17
   H2O + trans-Tetradec-2-enoyl-CoA <=> (S)-3-Hydroxytetradecanoyl-CoA  (cytoplasm)
   Genes: COBRAProtein110

766. 3-hydroxyacyl-CoA dehydrogenase (bm00480), EC 1.1.1.35
   NAD+ + (S)-3-Hydroxytetradecanoyl-CoA <=> NADH + H+ + 3-Oxotetradecanoyl-CoA  (cytoplasm)
   Genes: COBRAProtein111
   Evidence: PMID 126154, 2894831

767. acyl-CoA dehydrogenase (tetradecanoyl-CoA) (bm01638), EC 1.3.8.7
   NADH + 5 H+ + trans-Tetradec-2-enoyl-CoA => NAD+ + tetradecanoyl-CoA(C14:0CoA)  (cytoplasm)
   Genes: COBRAProtein109

768. myristoyl-glycerol-3-phosphate O-acyltransferase (bm00511), EC 2.3.1.15
   sn-Glycerol3-phosphate + tetradecanoyl-CoA(C14:0CoA) => CoA + 1-tetradecanoyl-sn-glycerol 3-phosphate  (cytoplasm)
   Genes: COBRAProtein490 or COBRAProtein489 or COBRAProtein491

769. myristoyl-1-acylglycerol-3-phosphate O-acyltransferase (bm00520), EC 2.3.1.51
   tetradecanoyl-CoA(C14:0CoA) + 1-tetradecanoyl-sn-glycerol 3-phosphate => CoA + 1,2-ditetradecanoyl-sn-glycerol 3-phosphate  (cytoplasm)
   Genes: COBRAProtein493 or COBRAProtein492

770. diacylglycerol kinase (n-C16:0) (bm00605), EC 2.7.1.107
   ATP + 1,2-Diacyl-sn-glycerol ditetradecanoyl <=> ADP + 1,2-ditetradecanoyl-sn-glycerol 3-phosphate  (cytoplasm)
   Genes: COBRAProtein501

771. acyl-CoA dehydrogenase (bm00490), EC 1.3.8.7
   FAD + Octanoyl-CoA => FADH2 + trans-Oct-2-enoyl-CoA  (cytoplasm)
   Genes: COBRAProtein109

772. enoyl-CoA hydratase (bm00491), EC 4.2.1.17
   H2O + trans-Oct-2-enoyl-CoA <=> (S)-Hydroxyoctanoyl-CoA  (cytoplasm)
   Genes: COBRAProtein110

773. 3-hydroxyacyl-CoA dehydrogenase (bm00492), EC 1.1.1.35
   NAD+ + (S)-Hydroxyoctanoyl-CoA <=> NADH + H+ + 3-Oxooctanoyl-CoA  (cytoplasm)
   Genes: COBRAProtein111

774. acyl-CoA dehydrogenase (octanoyl-CoA) (bm01635), EC 1.3.8.7
   NADH + H+ + trans-Oct-2-enoyl-CoA => NAD+ + 8-Amino-7-oxononanoate  (cytoplasm)
   Genes: COBRAProtein109

775. omega-amidase (bm01151), EC 3.5.1.3
   H2O + 2-Oxoglutaramate => Ammonia + 2-Oxoglutarate  (cytoplasm)
   Genes: COBRAProtein1029 or COBRAProtein1028

776. 2-succinyl-5-enolpyruvyl-6-hydroxy-3-cyclohexene-1-carboxylate synthase (bm00780), EC 2.2.1.9
   H+ + 2-Oxoglutarate + Isochorismate => CO2 + 2-Succinyl-5-enolpyruvyl-6-hydroxy-3-cyclohexene-1-carboxylate  (cytoplasm)
   Genes: COBRAProtein644

777. 2-succinyl-6-hydroxy-2,4-cyclohexadiene-1-carboxylate synthase (bm00781), EC 4.2.99.20
   2-Succinyl-5-enolpyruvyl-6-hydroxy-3-cyclohexene-1-carboxylate => Pyruvate + (1R,6R)-6-Hydroxy-2-succinylcyclohexa-2,4-diene-1-carboxylate  (cytoplasm)
   Genes: COBRAProtein645

778. O-succinylbenzoate synthase (bm00782), EC 4.2.1.113
   (1R,6R)-6-Hydroxy-2-succinylcyclohexa-2,4-diene-1-carboxylate => H2O + 2-Succinylbenzoate  (cytoplasm)
   Genes: COBRAProtein647 or COBRAProtein646

779. O-succinylbenzoic acid-CoA ligase (bm00783), EC 6.2.1.26
   ATP + CoA + 2-Succinylbenzoate => AMP + Diphosphate + 2-Succinylbenzoyl-CoA  (cytoplasm)
   Genes: COBRAProtein648

780. naphthoate synthase (bm00784), EC 4.1.3.36
   H+ + 2-Succinylbenzoyl-CoA <=> H2O + 1,4-Dihydroxy-2-naphthoyl-CoA  (cytoplasm)
   Genes: COBRAProtein649

781. 1,4-dihydroxy-2-naphthoyl-CoA hydrolase (bm00785), EC 3.1.2.28
   H2O + 1,4-Dihydroxy-2-naphthoyl-CoA => H+ + CoA + 1,4-Dihydroxy-2-naphthoate  (cytoplasm)

782. 1,4-dihydroxy-2-naphthoate octaprenyltransferase (bm00788), EC 2.5.1.0
   1,4-Dihydroxy-2-naphthoate + Phytyldiphosphate => H+ + Diphosphate + CO2 + 2-Phytyl-1,4-naphthoquinone  (cytoplasm)
   Genes: COBRAProtein650
   Evidence: PMID 9660189, 12195810

783. 2-oxoglutarate dehydrogenase (bm01688)
   NAD+ + 2-Oxoglutarate + CoA => NADH + CO2 + Succinyl-CoA  (cytoplasm)
   Genes: (COBRAProtein43 or COBRAProtein44) and COBRAProtein273 and COBRAProtein272

784. thiosulfate sulfurtransferase (bm01226), EC 2.8.1.1
   Thiosulfate + Cyanideion => Sulfite + Thiocyanate  (cytoplasm)
   Genes: COBRAProtein68

785. phosphatidylserine syntase (n-C18:0) (bm00625), EC 2.7.8.8
   L-Serine + CDP-1,2-dioctadecanoylglycerol => H+ + CMP + phosphatidylserine dioctadecanoyl  (cytoplasm)
   Genes: COBRAProtein495 and COBRAProtein496

786. phosphatidylserine syntase (n-C14:0) (bm00622), EC 2.7.8.8
   2 H+ + phosphatidylserine dioctadecanoyl <=> CO2 + phosphatidylethanolamine dioctadecanoyl  (cytoplasm)
   Genes: COBRAProtein495 and COBRAProtein496

787. Palmitoyl-CoA:oxygen 2-oxidoreductase (bm00474), EC 1.3.8.7
   FAD + palmitoyl-CoA(n-C16:0CoA) => FADH2 + trans-Hexadec-2-enoyl-CoA  (cytoplasm)
   Genes: COBRAProtein109

788. enoyl-CoA hydratase (bm00475), EC 4.2.1.17
   H2O + trans-Hexadec-2-enoyl-CoA <=> (S)-3-Hydroxyhexadecanoyl-CoA  (cytoplasm)
   Genes: COBRAProtein110

789. 3-hydroxyacyl-CoA dehydrogenase (bm00476), EC 1.1.1.35
   NAD+ + (S)-3-Hydroxyhexadecanoyl-CoA <=> NADH + H+ + 3-Oxopalmitoyl-CoA  (cytoplasm)
   Genes: COBRAProtein111
   Evidence: PMID 126154, 6768707

790. palmitoyl-CoA:electron-transfer flavoprotein 2,3-oxidoreductase (bm01514), EC 1.3.8.7
   NADH + H+ + trans-Hexadec-2-enoyl-CoA => NAD+ + palmitoyl-CoA(n-C16:0CoA)  (cytoplasm)
   Genes: COBRAProtein109

791. palmitoyl-glycerol-3-phosphate O-acyltransferase (bm00510), EC 2.3.1.15
   sn-Glycerol3-phosphate + palmitoyl-CoA(n-C16:0CoA) => CoA + 1-hexadecanoyl-sn-glycerol 3-phosphate  (cytoplasm)
   Genes: COBRAProtein490 or COBRAProtein489 or COBRAProtein491

792. palmitoyl-1-acylglycerol-3-phosphate O-acyltransferase (bm00519), EC 2.3.1.51
   palmitoyl-CoA(n-C16:0CoA) + 1-hexadecanoyl-sn-glycerol 3-phosphate => CoA + 1,2-dihexadecanoyl-sn-glycerol 3-phosphate  (cytoplasm)
   Genes: COBRAProtein493 or COBRAProtein492

793. diacylglycerol kinase (n-C18:0) (bm00606), EC 2.7.1.107
   ATP + 1,2-Diacyl-sn-glycerol dihexadecanoyl <=> ADP + 1,2-dihexadecanoyl-sn-glycerol 3-phosphate  (cytoplasm)
   Genes: COBRAProtein501

794. isohexadecanoyl-glycerol-3-phosphate O-acyltransferase (bm00518), EC 2.3.1.15
   sn-Glycerol3-phosphate + fa6coa => CoA + 1-isohexadecanoyl-sn-glycerol 3-phosphate  (cytoplasm)
   Genes: COBRAProtein490 or COBRAProtein489 or COBRAProtein491

795. isohexadecanoyl-1-acylglycerol-3-phosphate O-acyltransferase (bm00527), EC 2.3.1.51
   fa6coa + 1-isohexadecanoyl-sn-glycerol 3-phosphate => CoA + 1,2-diisohexadecanoyl-sn-glycerol 3-phosphate  (cytoplasm)
   Genes: COBRAProtein493 or COBRAProtein492

796. isohexadecanoyl-Diacylglycerol kinase (bm00566), EC 2.7.1.107
   ATP + 1,2-Diisohexadecanoyl-sn-glycerol <=> ADP + 1,2-diisohexadecanoyl-sn-glycerol 3-phosphate  (cytoplasm)
   Genes: COBRAProtein501

797. isotetradecanoyl-glycerol-3-phosphate O-acyltransferase (bm00515), EC 2.3.1.15
   sn-Glycerol3-phosphate + fa1coa => CoA + 1-isotetradecanoyl-sn-glycerol 3-phosphate  (cytoplasm)
   Genes: COBRAProtein490 or COBRAProtein489 or COBRAProtein491

798. isotetradecanoyl-1-acylglycerol-3-phosphate O-acyltransferase (bm00524), EC 2.3.1.51
   fa1coa + 1-isotetradecanoyl-sn-glycerol 3-phosphate => CoA + 1,2-diisotetradecanoyl-sn-glycerol 3-phosphate  (cytoplasm)
   Genes: COBRAProtein493 or COBRAProtein492

799. isotetradecanoyl-Diacylglycerol kinase (bm00563), EC 2.7.1.107
   ATP + 1,2-Diisotetradecanoyl-sn-glycerol <=> ADP + 1,2-diisotetradecanoyl-sn-glycerol 3-phosphate  (cytoplasm)
   Genes: COBRAProtein501

800. isoheptadecanoyl-glycerol-3-phosphate O-acyltransferase (bm00513), EC 2.3.1.15
   sn-Glycerol3-phosphate + fa11coa => CoA + 1-isoheptadecanoyl-sn-glycerol 3-phosphate  (cytoplasm)
   Genes: COBRAProtein490 or COBRAProtein489 or COBRAProtein491

801. isoheptadecanoyl-1-acylglycerol-3-phosphate O-acyltransferase (bm00522), EC 2.3.1.51
   fa11coa + 1-isoheptadecanoyl-sn-glycerol 3-phosphate => CoA + 1,2-diisoheptadecanoyl-sn-glycerol 3-phosphate  (cytoplasm)
   Genes: COBRAProtein493 or COBRAProtein492

802. isoheptadecanoyl-Diacylglycerol kinase (bm00561), EC 2.7.1.107
   ATP + 1,2-Diisoheptadecanoyl-sn-glycerol <=> ADP + 1,2-diisoheptadecanoyl-sn-glycerol 3-phosphate  (cytoplasm)
   Genes: COBRAProtein501

803. isopentadecanoyl-glycerol-3-phosphate O-acyltransferase (bm00516), EC 2.3.1.15
   sn-Glycerol3-phosphate + fa3coa => CoA + 1-isopentadecanoyl-sn-glycerol 3-phosphate  (cytoplasm)
   Genes: COBRAProtein490 or COBRAProtein489 or COBRAProtein491

804. isopentadecanoyl-1-acylglycerol-3-phosphate O-acyltransferase (bm00525), EC 2.3.1.51
   fa3coa + 1-isopentadecanoyl-sn-glycerol 3-phosphate => CoA + 1,2-diisopentadecanoyl-sn-glycerol 3-phosphate  (cytoplasm)
   Genes: COBRAProtein493 or COBRAProtein492

805. isopentadecanoyl-Diacylglycerol kinase (bm00564), EC 2.7.1.107
   ATP + 1,2-Diisopentadecanoyl-sn-glycerol <=> ADP + 1,2-diisopentadecanoyl-sn-glycerol 3-phosphate  (cytoplasm)
   Genes: COBRAProtein501

806. anteisoheptadecanoyl-glycerol-3-phosphate O-acyltransferase (bm00514), EC 2.3.1.15
   sn-Glycerol3-phosphate + fa12coa => CoA + 1-anteisoheptadecanoyl-sn-glycerol 3-phosphate  (cytoplasm)
   Genes: COBRAProtein490 or COBRAProtein489 or COBRAProtein491

807. anteisoheptadecanoyl-1-acylglycerol-3-phosphate O-acyltransferase (bm00523), EC 2.3.1.51
   fa12coa + 1-anteisoheptadecanoyl-sn-glycerol 3-phosphate => CoA + 1,2-dianteisoheptadecanoyl-sn-glycerol 3-phosphate  (cytoplasm)
   Genes: COBRAProtein493 or COBRAProtein492

808. anteisoheptadecanoyl-Diacylglycerol kinase (bm00562), EC 2.7.1.107
   ATP + 1,2-Dianteisoheptadecanoyl-sn-glycerol <=> ADP + 1,2-dianteisoheptadecanoyl-sn-glycerol 3-phosphate  (cytoplasm)
   Genes: COBRAProtein501

809. anteisopentadecanoyl-glycerol-3-phosphate O-acyltransferase (bm00517), EC 2.3.1.15
   sn-Glycerol3-phosphate + fa4coa => CoA + 1-anteisopentadecanoyl-sn-glycerol 3-phosphate  (cytoplasm)
   Genes: COBRAProtein490 or COBRAProtein489 or COBRAProtein491

810. anteisopentadecanoyl-1-acylglycerol-3-phosphate O-acyltransferase (bm00526), EC 2.3.1.51
   fa4coa + 1-anteisopentadecanoyl-sn-glycerol 3-phosphate => CoA + 1,2-dianteisopentadecanoyl-sn-glycerol 3-phosphate  (cytoplasm)
   Genes: COBRAProtein493 or COBRAProtein492

811. anteisopentadecanoyl-Diacylglycerol kinase (bm00565), EC 2.7.1.107
   ATP + 1,2-Dianteisopentadecanoyl-sn-glycerol <=> ADP + 1,2-dianteisopentadecanoyl-sn-glycerol 3-phosphate  (cytoplasm)
   Genes: COBRAProtein501

812. 4-methyl-trans-pent-2-enoyl-ACP:NADP+ oxidoreductase (A-specific) (bm01460), EC 1.1.1.0
   H+ + NADPH + 4-methyl-3-oxo-pentanoyl-ACP <=> NADP+ + 4-methyl-3-hydroxy-pentanoyl-ACP  (cytoplasm)
   Genes: COBRAProtein1086

813. 4-methyl-pentanoyl-ACP:malonyl-[acyl-carrier-protein] C-acyltransferase (decarboxylating) (bm01461), EC 4.2.1.0
   4-methyl-3-hydroxy-pentanoyl-ACP <=> H2O + 4-methyl-trans-pent-2-enoyl-ACP  (cytoplasm)
   Genes: COBRAProtein1087

814. 8-methyl-trans-non-2-enoyl-ACP:NAD+ oxidoreductase (A-specific) (bm01495), EC 1.3.1.0
   NADH + H+ + 4-methyl-trans-pent-2-enoyl-ACP => NAD+ + 4-methyl-pentanoyl-ACP  (cytoplasm)
   Genes: COBRAProtein1089